iECs_1301 (pascalaldo/bigg_models_data): Glycolysis / Gluconeogenesis
Organism: an organism or community that the file does not name
22 reactions and 32 genes.
The model file names no subsystems; reactions are grouped by the subsystem or pathway that their identifiers have in BiGG, VMH, KEGG or MetaCyc, so a group may be only a fragment of its pathway.

1. enolase (ENO), EC 4.2.1.11
   D-Glycerate 2-phosphate ⇌ H2O + Phosphoenolpyruvate  (cytosol)
   Genes: ECs3639

2. pyruvate kinase (PYK), EC 2.7.1.40
   ADP + H+ + Phosphoenolpyruvate → ATP + Pyruvate  (cytosol)
   Genes: ECs2564 or ECs2383

3. pyruvate dehydrogenase (PDH), EC 1.2.1, 1.2.1.51, 1.2.4.1
   Coenzyme A + Nicotinamide adenine dinucleotide + Pyruvate → Acetyl-CoA + CO2 + Nicotinamide adenine dinucleotide - reduced  (cytosol)
   Genes: ECs0118 and ECs0119 and ECs0120

4. phosphoenolpyruvate synthase (PPS), EC 2.7.9.2
   ATP + H2O + Pyruvate → AMP + 2 H+ + Phosphoenolpyruvate + Phosphate  (cytosol)
   Genes: ECs2409

5. Glucose-1-phosphatase (G1PPpp), EC 3.1.3.10
   D-Glucose 1-phosphate + H2O → D-Glucose + Phosphate  (periplasm)
   Genes: ECs1158

6. phosphoglycerate mutase (PGM), EC 5.4.2.1, 5.4.2.11, 5.4.2.12
   D-Glycerate 2-phosphate ⇌ 3-Phospho-D-glycerate  (cytosol)
   Genes: ECs4490 or ECs5353 or ECs0783

7. phosphoglycerate kinase (PGK), EC 2.7.2.3
   3-Phospho-D-glycerate + ATP ⇌ 3-Phospho-D-glyceroyl phosphate + ADP  (cytosol)
   Genes: ECs3797

8. glyceraldehyde-3-phosphate dehydrogenase (GAPD), EC 1.2.1.12, 1.2.1.59
   Glyceraldehyde 3-phosphate + Nicotinamide adenine dinucleotide + Phosphate ⇌ 3-Phospho-D-glyceroyl phosphate + H+ + Nicotinamide adenine dinucleotide - reduced  (cytosol)
   Genes: ECs2488

9. fructose 6-phosphate aldolase (F6PA), EC 4.1.2
   D-Fructose 6-phosphate ⇌ Dihydroxyacetone + Glyceraldehyde 3-phosphate  (cytosol)
   Genes: ECs0903 or ECs4875

10. fructose-bisphosphate aldolase (FBA), EC 4.1.2.13
   D-Fructose 1,6-bisphosphate ⇌ Dihydroxyacetone phosphate + Glyceraldehyde 3-phosphate  (cytosol)
   Genes: ECs2900 or ECs2482 or ECs3796

11. triose-phosphate isomerase (TPI), EC 5.3.1.1
   Dihydroxyacetone phosphate ⇌ Glyceraldehyde 3-phosphate  (cytosol)
   Genes: ECs4844

12. fructose-bisphosphatase (FBP), EC 3.1.3.11
   D-Fructose 1,6-bisphosphate + H2O → D-Fructose 6-phosphate + Phosphate  (cytosol)
   Genes: ECs4850 or ECs5209 or ECs3806

13. phosphofructokinase (PFK), EC 2.7.1.11
   ATP + D-Fructose 6-phosphate → ADP + D-Fructose 1,6-bisphosphate + H+  (cytosol)
   Genes: ECs4841 or ECs2429

14. glucose-6-phosphate isomerase (PGI), EC 5.3.1.9
   D-Glucose 6-phosphate ⇌ D-Fructose 6-phosphate  (cytosol)
   Genes: ECs5008

15. glucose-6-phosphate phosphatase (G6PP), EC 3.1.3.58, 3.1.3.9
   D-Glucose 6-phosphate + H2O → D-Glucose + Phosphate  (cytosol)
   Genes: ECs0899

16. hexokinase (D-glucose:ATP) (HEX1), EC 2.7.1.1, 2.7.1.2
   ATP + D-Glucose → ADP + D-Glucose 6-phosphate + H+  (cytosol)
   Genes: ECs3268

17. 1,4-alpha-glucan branching enzyme (glycogen -> bglycogen) (GLBRAN2), EC 2.4.1.18
   Glycogen → branching glycogen  (cytosol)
   Genes: ECs4277

18. glycogen phosphorylase (GLCP2), EC 2.4.1.1
   branching glycogen + Phosphate → D-Glucose 1-phosphate  (cytosol)
   Genes: ECs4259

19. glucose-1-phosphate adenylyltransferase (GLGC), EC 2.7.7.27
   ATP + D-Glucose 1-phosphate + H+ → ADPglucose + Diphosphate  (cytosol)
   Genes: ECs4275

20. glycogen synthase (ADPGlc) (GLCS1), EC 2.4.1.21
   ADPglucose → ADP + Glycogen + H+  (cytosol)
   Genes: ECs4274

21. glycogen phosphorylase (GLCP)
   Glycogen + Phosphate → D-Glucose 1-phosphate  (cytosol)
   Genes: ECs4259

22. glycogen debranching enzyme (bglycogen -> glycogen) (GLDBRAN2), EC 2.4.1.18
   branching glycogen → Glycogen  (cytosol)
   Genes: ECs4276

Genes: ECs3639, ECs0903, ECs4875, ECs2900, ECs2482, ECs3796, ECs4850, ECs5209, ECs3806, ECs1158, ECs0899, ECs2488, ECs4277, ECs4259, ECs4274, ECs4276, ECs4275, ECs3268, ECs0118, ECs0119, ECs0120, ECs4841, ECs2429, ECs5008, ECs3797, ECs4490, ECs5353, ECs0783, ECs2409, ECs2564, ECs2383, ECs4844